Exchange and demand reactions in Mediterraneibacter glycyrrhizinilyticus
Subsystem of 342942.7 (emmamglass/ProbioticsAndWomensHealth), a genome-scale metabolic model of Mediterraneibacter glycyrrhizinilyticus. It holds 48 reactions.

Boundary reactions, extracellular, both ways: Folate; Nitrite; Co2+; Riboflavin; L-Phenylalanine; L-Methionine; L-Proline; Thiamin; Sulfate; Ca2+; Thyminose; Mn2+; Deoxyuridine; L-Valine; L-Tyrosine; Fe2+; K+; L-Tryptophan; PAN; Mg; L-Leucine; Nitrate; Phosphate; Pyridoxol; Inosine; BIOT; Nicotinamide; Na+; Cl-; Trithionate; H2O; H+; Ubiquinol-8; L-Alanine; L-Arginine; L-Asparagine; L-Aspartate; L-Cysteine; L-Glutamine; L-Glutamate; Glycine; L-Histidine; L-Isoleucine; L-Lysine; L-Serine; L-Threonine; D-Glucose.

Boundary reactions, cytosol, leaves the system: Biomass.